One subsystem of Path2Models BMID000000142590, a genome-scale metabolic model of Corynebacterium pseudotuberculosis 31: 2 reactions and 2 genes.
The model assigns no subsystems; reactions are grouped by the KEGG pathway of their KEGG reaction, so a group may be only a fragment of its pathway. Arrows are two-way because the pipeline did not curate directions.

1. 3-Hydroxypropionyl-CoA hydro-lyase, EC 4.2.1.116, 4.2.1.17
   H2O + acryloyl-CoA(4-) <=> 3-hydroxypropanoyl-CoA(4-)  (intracellular)
   Genes: Cp31_0617

2. (R)-Pantoate:beta-alanine ligase (AMP-forming), EC 6.3.2.1
   H(+) + diphosphate(3-) + AMP + (R)-pantothenate <=> beta-alanine zwitterion + ATP + (R)-pantoate  (intracellular)
   Genes: Cp31_1778

Subsystem: beta-Alanine metabolism